One subsystem of AGORA 1.03 Aggregatibacter aphrophilus NJ8700, a genome-scale metabolic model of Aggregatibacter aphrophilus NJ8700: 22 reactions and 17 genes.

1. Carbamoyl-Phosphate Synthase (Glutamine-Hydrolysing), EC 6.3.5.5
   2 ATP + L-glutamine + H2O + Bicarbonate => 2 ADP + Carbamoyl phosphate + L-glutamate(1-) + 2 H+ + phosphate  (cytosol)
   Genes: 634176.4.peg.841 or 634176.4.peg.842 or 634176.4.peg.843

2. CTP Synthase (Glutamine), EC 6.3.4.2
   ATP + L-glutamine + H2O + UTP => ADP + CTP + L-glutamate(1-) + 2 H+ + phosphate  (cytosol)
   Genes: 634176.4.peg.1665

3. dihydoorotic acid dehydrogenase (quinone8)
   (S)-dihydroorotate + Ubiquinone-8 => Orotate + Ubiquinol-8  (cytosol)
   Genes: 634176.4.peg.730

4. Orotidine-5-phosphate pyrophosphate phosphoribosyltransferase
   Orotate + 5-Phospho-alpha-D-ribose 1-diphosphate => Orotidine 5-phosphate + Diphosphate  (cytosol)
   Genes: 634176.4.peg.1543

5. Orotidine-5-Phosphate Decarboxylase, EC 4.1.1.23
   H+ + Orotidine 5-phosphate => CO2 + UMP  (cytosol)
   Genes: 634176.4.peg.337 or 634176.4.peg.338

6. dihydroorotic acid (menaquinone-8)
   (S)-dihydroorotate + Menaquinone 8 => Menaquinol 8 + Orotate  (cytosol)
   Genes: 634176.4.peg.730

7. thymidine kinase GTPThymidine
   GTP + Thymidine => dTMP + GDP + H+  (cytosol)

8. Uridine Kinase (ATP:Uridine), EC 2.7.1.213, 2.7.1.48
   ATP + Uridine => ADP + H+ + UMP  (cytosol)
   Genes: g.2675.peg.8

9. cytidine kinase (dCTP:Cytidine)
   Cytidine + dCTP => CMP + dCDP + H+  (cytosol)
   Genes: g.2675.peg.8

10. cytidine kinase (dUTP:Cytidine)
   Cytidine + dUTP => CMP + dUDP + H+  (cytosol)
   Genes: g.2675.peg.8

11. cytidine kinase (dATP:Cytidine)
   Cytidine + dATP => CMP + dADP + H+  (cytosol)
   Genes: g.2675.peg.8

12. cytidine kinase (dGTP:Cytidine)
   Cytidine + dGTP => CMP + dGDP + H+  (cytosol)
   Genes: g.2675.peg.8

13. cytidine kinase (dTTP:Cytidine)
   Cytidine + dTTP => CMP + dTDP + H+  (cytosol)
   Genes: g.2675.peg.8

14. uridine kinase (GTP:Uridine), EC 2.7.1.48
   GTP + Uridine => GDP + H+ + UMP  (cytosol)
   Genes: g.2675.peg.8

15. Urik3, EC 2.7.1.48
   ITP(3-) + Uridine => H+ + IDP(3-) + UMP  (cytosol)
   Genes: g.2675.peg.8

16. uridine kinase (UTP:Uridine)
   Uridine + UTP => H+ + UDP + UMP  (cytosol)
   Genes: g.2675.peg.8

17. uridine kinase (dCTP:Uridine)
   dCTP + Uridine => dCDP + H+ + UMP  (cytosol)
   Genes: g.2675.peg.8

18. uridine kinase (dUTP:Uridine)
   dUTP + Uridine => dUDP + H+ + UMP  (cytosol)
   Genes: g.2675.peg.8

19. uridine kinase (dATP:Uridine)
   dATP + Uridine => dADP + H+ + UMP  (cytosol)
   Genes: g.2675.peg.8

20. uridine kinase (dGTP:Uridine)
   dGTP + Uridine => dGDP + H+ + UMP  (cytosol)
   Genes: g.2675.peg.8

21. uridine kinase (dTTP:Uridine)
   dTTP + Uridine => dTDP + H+ + UMP  (cytosol)
   Genes: g.2675.peg.8

22. yUMP synthetase
   alpha-D-Ribose 5-phosphate + uracil <=> H2O + Pseudouridine 5-phosphate  (cytosol)
   Genes: (g.2675.peg.2115 and g.2675.peg.2125) or (g.2675.peg.167 and g.2675.peg.1073 and g.2675.peg.266 and g.2675.peg.1733 and g.2675.peg.95 and g.2675.peg.1573)

Genes: 634176.4.peg.841, 634176.4.peg.842, 634176.4.peg.843, 634176.4.peg.1665, 634176.4.peg.730, 634176.4.peg.337, 634176.4.peg.338, 634176.4.peg.1543, g.2675.peg.8, g.2675.peg.2115, g.2675.peg.2125, g.2675.peg.167, g.2675.peg.1073, g.2675.peg.266, g.2675.peg.1733, g.2675.peg.95, g.2675.peg.1573

Subsystem: Pyrimidine synthesis